Valine, leucine, and isoleucine metabolism in Clostridium bartlettii DSM 16795
Subsystem of AGORA 1.03 Clostridium bartlettii DSM 16795, a genome-scale metabolic model of Clostridium bartlettii DSM 16795. It holds 22 reactions and 9 genes.

1. dihydroxy-acid dehydratase (2,3-dihydroxy-3-methylbutanoate), EC 4.2.1.9
   (R)-2,3-Dihydroxy-3-methylbutanoate => 3-methyl-2-oxobutanoate + H2O  (cytosol)
   Genes: 445973.7.peg.359

2. 3-methyl-2-oxobutanoate synthase
   3-Carboxy-3-hydroxy-4-methylpentanoate + CoA + H+ <=> 3-methyl-2-oxobutanoate + Acetyl-CoA + H2O  (cytosol)
   Genes: 445973.7.peg.1041

3. Valine Transaminase, EC 2.6.1.42, 2.6.1.6
   2-Oxoglutarate + L-valine <=> 3-methyl-2-oxobutanoate + L-glutamate(1-)  (cytosol)

4. Isoleucine Transaminase, EC 2.6.1.42
   2-Oxoglutarate + L-isoleucine <=> 3-methyl-2-oxopentanoate + L-glutamate(1-)  (cytosol)

5. Leucine Transaminase, EC 2.6.1.42, 2.6.1.6, 2.6.1.67
   2-Oxoglutarate + L-leucine <=> 4-methyl-2-oxopentanoate + L-glutamate(1-)  (cytosol)

6. 3-isopropylmalate dehydrogenase (EC 1.1.1.85)
   3-Carboxy-2-hydroxy-4-methylpentanoate + NAD+ <=> 3-Carboxy-4-methyl-2-oxopentanoate + H+ + NADH  (cytosol)
   Genes: 445973.7.peg.1038

7. 2-Oxo-4-methyl-3-carboxypentanoate decarboxylation, EC 1.1.1.85
   3-Carboxy-4-methyl-2-oxopentanoate + H+ => 4-methyl-2-oxopentanoate + CO2  (cytosol)

8. 3-isopropylmalate dehydratase, EC 4.2.1.33
   3-Carboxy-2-hydroxy-4-methylpentanoate <=> 2-Isopropylmaleate + H2O  (cytosol)
   Genes: 445973.7.peg.1039 and 445973.7.peg.1040

9. 2-isopropylmalate hydratase, EC 4.2.1.33
   2-Isopropylmaleate + H2O <=> 3-Carboxy-3-hydroxy-4-methylpentanoate  (cytosol)
   Genes: 445973.7.peg.1039 and 445973.7.peg.1040

10. ketol-acid reductoisomerase (2,3-dihydroxy-3-methylbutanoate), EC 1.1.1.383, 1.1.1.86
   (R)-2,3-Dihydroxy-3-methylbutanoate + NADP+ <=> (S)-2-Acetolactate + H+ + NADPH  (cytosol)
   Genes: 445973.7.peg.1547

11. 2-Acetolactate pyruvate-lyase (carboxylating), EC 2.2.1.6
   (S)-2-Acetolactate + Thiamine diphosphate <=> Hydroxy ethyl Thiamin diphosphate + pyruvate  (cytosol)
   Genes: (445973.7.peg.1548 or 445973.7.peg.825) and 445973.7.peg.826

12. (S)-2-Aceto-2-hydroxybutanoate pyruvate-lyase (carboxylating)
   2-Oxobutanoate + Hydroxy ethyl Thiamin diphosphate <=> (S)-2-Aceto-2-hydroxybutanoate + Thiamine diphosphate  (cytosol)
   Genes: (445973.7.peg.1548 or 445973.7.peg.825) and 445973.7.peg.826

13. (S)-2-Aceto-2-hydroxybutanoate isomerase
   (S)-2-Aceto-2-hydroxybutanoate <=> (R)-3-Hydroxy-3-methyl-2-oxopentanoate  (cytosol)
   Genes: 445973.7.peg.1547

14. (R)-2,3-Dihydroxy-3-methylpentanoate:NADP+ oxidoreductase
   (R)-2,3-Dihydroxy-3-methylpentanoate + NADP+ <=> (R)-3-Hydroxy-3-methyl-2-oxopentanoate + H+ + NADPH  (cytosol)
   Genes: 445973.7.peg.1547

15. ketol-acid reductoisomerase (2-Acetolactate), EC 1.1.1.86
   (S)-2-Aceto-2-hydroxybutanoate + H+ + NADPH <=> (R)-2,3-Dihydroxy-3-methylpentanoate + NADP+  (cytosol)
   Genes: 445973.7.peg.1547

16. Dihydroxy-acid dehydratase (2,3-dihydroxy-3-methylpentanoate), EC 4.2.1.9
   (R)-2,3-Dihydroxy-3-methylpentanoate => 3-methyl-2-oxopentanoate + H2O  (cytosol)
   Genes: 445973.7.peg.359

17. pyruvatethiamin diphosphate acetaldehydetransferase
   H+ + pyruvate + Thiamine diphosphate => CO2 + Hydroxy ethyl Thiamin diphosphate  (cytosol)
   Genes: (445973.7.peg.1548 or 445973.7.peg.825) and 445973.7.peg.826

18. Lipoamide synthase
   S-Acetyldihydrolipoamide + Thiamine diphosphate => Hydroxy ethyl Thiamin diphosphate + lipoamide  (cytosol)

19. (S)-2-Acetolactate isomerase
   (S)-2-Acetolactate <=> 2-Oxo-3-hydroxyisovalerate  (cytosol)
   Genes: 445973.7.peg.1547

20. ketol-acid reductoisomerase (2,3-dihydroxy-3-methylbutanoate)
   (R)-2,3-Dihydroxy-3-methylbutanoate + NADP+ <=> 2-Oxo-3-hydroxyisovalerate + H+ + NADPH  (cytosol)
   Genes: 445973.7.peg.1547

21. Leucine oxidation by gut bacteria
   2 H2O + 3 L-leucine => CO2 + 2 Isocaproate + Isovalerate, 3-Methylbutanoate + 3 Ammonium  (cytosol)

22. Valine oxidation by gut bacteria
   4 H2O + 5 L-valine => CO2 + H+ + 6 Isobutyrate, 2-Methylpropanoate + 5 Ammonium  (cytosol)